Phenylalanine metabolism in Helicobacter pylori Hp P 4
Subsystem of AGORA2 Helicobacter pylori Hp P 4, a genome-scale metabolic model of Helicobacter pylori Hp P 4, version 2.01. It holds 10 reactions and 12 genes.
Reactions are grouped by the subsystem they have in other AGORA2 strains.

1. 3-deoxy-D-arabino-heptulosonate 7-phosphate synthetase, EC 4.1.2.15
   D-Erythrose 4-phosphate + Water + Phosphoenolpyruvate -> 2-Dehydro-3-deoxy-D-arabino-heptonate 7-phosphate + hydrogenphosphate  (cytoplasm)
   Genes: AYS44_RS01595 and unknown genes
   MetaNetX MNXR1486

2. 3-dehydroquinate synthase, EC 4.2.3.4
   2-Dehydro-3-deoxy-D-arabino-heptonate 7-phosphate -> 3-Dehydroquinate + hydrogenphosphate  (cytoplasm)
   Genes: AYS44_RS02355 or WP_001156387.1
   MetaNetX MNXR1594

3. 3-dehydroquinate dehydratase, irreversible, EC 4.2.1.10
   3-Dehydroquinate -> 3-Dehydroshikimate + Water  (cytoplasm)
   Genes: AYS44_RS02980 or WP_000699284.1
   MetaNetX MNXR55233

4. shikimate dehydrogenase, EC 1.1.1.25
   3-Dehydroshikimate + proton + Nicotinamide adenine dinucleotide phosphate - reduced <-> Nicotinamide adenine dinucleotide phosphate + Shikimate  (cytoplasm)
   Genes: AYS44_RS07210 or WP_000769570.1
   MetaNetX MNXR55917

5. shikimate kinase, EC 2.7.1.71
   ATP + Shikimate -> ADP + proton + Shikimate 5-phosphate  (cytoplasm)
   Genes: 992075.3.354_1.peg
   MetaNetX MNXR4842

6. 3-phosphoshikimate 1-carboxyvinyltransferase, EC 2.5.1.19
   Phosphoenolpyruvate + Shikimate 5-phosphate <-> 5-O-(1-Carboxyvinyl)-3-phosphoshikimate + hydrogenphosphate  (cytoplasm)
   Genes: 992075.3.1107_6.peg
   MetaNetX MNXR4464

7. chorismate synthase, EC 4.2.3.5
   5-O-(1-Carboxyvinyl)-3-phosphoshikimate -> chorismate + hydrogenphosphate  (cytoplasm)
   Genes: 992075.3.853_9.peg
   MetaNetX MNXR1160

8. chorismate mutase, EC 5.4.99.5
   chorismate -> Prephenate  (cytoplasm)
   Genes: 992075.3.494_10.peg
   MetaNetX MNXR1159

9. L-arogenate:2-oxoglutarate aminotransferase, EC 2.6.1.57
   L-Arogenate + Oxaloacetate <-> L-aspartate + Prephenate  (cytoplasm)
   Genes: 992075.3.860_21.peg
   MetaNetX MNXR8691

10. Phenylalanine Transaminase, EC 2.6.1.1, 2.6.1.42, 2.6.1.5, 2.6.1.57, 2.6.1.58, 2.6.1.9
   2-Oxoglutarate + L-phenylalanine <-> L-glutamate + keto-phenylpyruvate  (cytoplasm)
   Genes: 992075.3.860_21.peg
   Rhea 25155; KEGG R00694; MetaNetX MNXR102631

Genes: 992075.3.494_10.peg, 992075.3.853_9.peg, AYS44_RS01595, AYS44_RS02355, WP_001156387.1, AYS44_RS02980, WP_000699284.1, 992075.3.860_21.peg, 992075.3.1107_6.peg, AYS44_RS07210, WP_000769570.1, 992075.3.354_1.peg